# Cardiolipin Biosynthesis CL(12:0/16:1(11Z)/18:0/22:0) (SMP0006536, PW007334)

Organism: Saccharomyces cerevisiae
Category: Metabolite Pathway / Metabolic

## Summary
The biosynthesis of cardiolipin (CL) begins in the endoplasmic reticulum. Glycerone phosphate interacts with an NADPH resulting in the release of NADP and glycerol 3-phosphate. Glycerol 3-phosphate reacts with glycerol-3-phosphate O-acyltransferase resulting in the release of 1-acyl-sn-glycerol 3-phosphate (lysophosphatidic acid or LysoPA). The resulting compound reacts with an acyl-CoA via lysophosphatidate acyltransferase, resulting in the release of a phosphatidic acid (PA or 1,2-diacyl-sn-glycerol 3-phosphate). Phosphatidic acid is transported to the mitochondrial outer membrane. Once in, it gets transported into the mitochondrial inner membrane. The phosphatidic acid reacts with cytidine triphosphate through a phosphatidate cytidyltransferase resulting in the release of a CDP-diacylglycerol (CDP-DG). The resulting compound reacts with a glycerol 3-phosphate through a CDP-diacylglycerol-glycerol-3-phosphate 3-phosphatidyltransferase resulting in the release of cytidine monophosphate and phosphatidylglycerophosphate (PGP). PGP reacts with phosphatidylglycerophosphatase GEP4 resulting in the release of phosphatidylglycerol (PG). PG reacts with a CDP-DG through a cardiolipin synthase resulting in the release of CL and cytidine monophosphate. Cardiolipin remodelling begins with the removal of an acyl chain to form 1-monolysocardiolipin (1-MLCL) via the lipase Cld1p. This is followed by the enzyme Taz1p transferring an acyl chain from a phospholipid (e.g. phosphatidylcholine) to reform cardiolipin.

## Proteins
Glycerol-3-phosphate O-acyltransferase 2 (GPT2, P36148); Glycerol-3-phosphate O-acyltransferase 1 (SCT1, P32784); acyl-CoA:lyso-phospholipid acyltransferase (ALE1, Q08548); Probable 1-acyl-sn-glycerol-3-phosphate acyltransferase (SLC1, P33333); Lipase 4 (TGL4, P36165); Lysophosphatidic acid:oleoyl-CoA acyltransferase 1 (LOA1, Q06508); Lipase 5 (TGL5, Q12043); CDP-diacylglycerol--glycerol-3-phosphate 3-phosphatidyltransferase (PGS1, P25578); Phosphatidate cytidylyltransferase, mitochondrial (TAM41, P53230); Phosphatidylglycerophosphatase GEP4, mitochondrial (GEP4, P38812); Protein UPS1, mitochondrial (UPS1, Q05776); Mitochondrial distribution and morphology protein 34 (MDM34, P53083); Phosphatidate cytidylyltransferase (CDS1, P38221); Mitochondrial distribution and morphology protein 35 (MDM35, O60200); Maintenance of mitochondrial morphology protein 1 (MMM1, P41800); Mitochondrial distribution and morphology protein 10 (MDM10, P18409); Mitochondrial distribution and morphology protein 12 (MDM12, Q92328); Cardiolipin synthase (CMP-forming) (CRD1, Q07560); lipase Cldp1 (CENPK1137D_3078, N1P9W4); transacylase Taz1p (CENPK1137D_1833, N1NWI7)

## Metabolites
(2E)-Hexadecenoyl-CoA; 1-MLCL(0:0/16:0/16:0/16:0); 1-palmitoylglycerol 3-phosphate; 2-MLCL(16:0/16:0/16:0/0:0); CDP-DG(12:0/16:1(11Z)); CDP-DG(18:0/22:0); CL(12:0/16:1(11Z)/18:0/22:0); Coenzyme A; Cytidine monophosphate; Cytidine triphosphate; Glycerol 3-phosphate; Glycerone phosphate; Hydrogen Ion; NADP; NADPH; PA(12:0/16:1(11Z)); PG(16:0/16:0); PGP(16:0/16:0); Palmityl-CoA; Phosphate; Pyrophosphate; Water

## Reactions and transport
1. Hydrogen Ion + Glycerone phosphate + NADPH => NADP + Glycerol 3-phosphate
2. (2E)-Hexadecenoyl-CoA + Glycerol 3-phosphate => Coenzyme A + 1-palmitoylglycerol 3-phosphate; catalyst: Glycerol-3-phosphate O-acyltransferase (GPT2, SCT1)
3. Palmityl-CoA + 1-palmitoylglycerol 3-phosphate => Coenzyme A + PA(12:0/16:1(11Z)); catalyst: oleoyl-CoA: lysophosphatidate acyltransferase (LOA1, ALE1, TGL4, SLC1, TGL5)
4. Transport: PA(12:0/16:1(11Z)) [Mitochondrial Outer Membrane] => PA(12:0/16:1(11Z)) [Inner Membrane]; transporter: Ups1/Mdm35p heterodimer (UPS1, MDM35)
5. Transport: PA(12:0/16:1(11Z)) [Endoplasmic Reticulum] => PA(12:0/16:1(11Z)) [Mitochondrial Outer Membrane]; transporter: ERMES COMPLEX (MMM1, MDM12, MDM10, MDM34)
6. Cytidine triphosphate + Hydrogen Ion + PA(12:0/16:1(11Z)) => Pyrophosphate + CDP-DG(12:0/16:1(11Z)); catalyst: Phosphatidate cytidylyltransferase (CDS1, TAM41); EC 2.7.7.41
7. Glycerol 3-phosphate + CDP-DG(12:0/16:1(11Z)) => Cytidine monophosphate + PGP(16:0/16:0) + Hydrogen Ion; catalyst: CDP-diacylglycerol--glycerol-3-phosphate 3-phosphatidyltransferase (PGS1); EC 2.7.8.5
8. Water + PGP(16:0/16:0) => PG(16:0/16:0) + Phosphate; catalyst: Phosphatidylglycerophosphatase GEP4, mitochondrial (GEP4); EC 3.1.3.27
9. PG(16:0/16:0) + CDP-DG(18:0/22:0) => Cytidine monophosphate + Hydrogen Ion + CL(12:0/16:1(11Z)/18:0/22:0); catalyst: Cardiolipin synthase (CMP-forming) (CRD1); EC 2.7.8.41
10. CL(12:0/16:1(11Z)/18:0/22:0) => CL(12:0/16:1(11Z)/18:0/22:0) (the change is not specified)
11. CL(12:0/16:1(11Z)/18:0/22:0) => 1-MLCL(0:0/16:0/16:0/16:0); catalyst: lipase Cldp1 (CENPK1137D_3078)
12. 1-MLCL(0:0/16:0/16:0/16:0) => 2-MLCL(16:0/16:0/16:0/0:0)
13. 2-MLCL(16:0/16:0/16:0/0:0) => 2-MLCL(16:0/16:0/16:0/0:0) (the change is not specified)
14. 2-MLCL(16:0/16:0/16:0/0:0) => CL(12:0/16:1(11Z)/18:0/22:0); catalyst: transacylase Taz1p (CENPK1137D_1833)

## References
PMID 8196651, PMID 7961476, PMID 15210723, PMID 7476212, PMID 8789261, PMID 9169874, PMID 11544256, PMID 8196765, PMID 24374639, PMID 7608137, PMID 1332308, PMID 8972579, PMID 8203164